AGORA2 Streptococcus agalactiae GB00190: Starch and sucrose metabolism
Organism: Streptococcus agalactiae GB00190
19 reactions and 12 genes.

- H2O + Sucrose 6-phosphate => D-Fructose + D-Glucose 6-phosphate in the cytosol. beta-fructofuranosidase (EC 3.2.1.26), no gene assigned.
- ADP alpha-D-glucoside(2-) => ADP + Glycogen + H+ in the cytosol. glycogen synthase (ADPGlc) (EC 2.4.1.21), encoded by SAG0314_RS117985.
- Glycogen + phosphate => D-Glucose 1-phosphate in the cytosol. glycogen phosphorylase, encoded by glgP or SAG0314_RS111075.
- 3-Phospho-D-glyceroyl phosphate + D-Glucose 1-phosphate => 3-Phospho-D-glycerate + Alpha-D-Glucose 1,6-bisphosphate in the cytosol. 3 phospho D glyceroyl phosphate alpha D glucose 1 phosphate 6 phosphotransferase, encoded by SAG0314_RS117705.
- 2 D-Glucose 1-phosphate + H+ => Alpha-D-Glucose 1,6-bisphosphate + D-glucose in the cytosol. D Glucose 1 phosphate D glucose 1 phosphate 6 phosphotransferase irreversible, encoded by WP_001062634.1.
- 2 Sucrose <=> 1F-beta-D-Fructosylsucrose + D-glucose in the cytosol. Sucrose:sucrose 1F-beta-D-fructosyltransferase, encoded by SAG0314_RS112670 or WP_000276178.1.
- maltopentaose + phosphate <=> D-Glucose 1-phosphate + Maltotetraose in the cytosol. Maltodextrin phosphorylase (maltopentaose) (EC 2.4.1.1), encoded by glgP or SAG0314_RS111075.
- Maltohexaose + phosphate <=> D-Glucose 1-phosphate + maltopentaose in the cytosol. Maltodextrin phosphorylase (maltohexaose) (EC 2.4.1.1), encoded by SAG0314_RS111075 or glgP.
- maltoheptaose + phosphate <=> D-Glucose 1-phosphate + Maltohexaose in the cytosol. Maltodextrin phosphorylase (maltoheptaose) (EC 2.4.1.1), encoded by SAG0314_RS111075 or glgP.
- Maltose + Maltohexaose => D-glucose + maltoheptaose in the cytosol. Amylomaltase (maltohexaose) (EC 2.4.1.25), encoded by SAG0314_RS111080.
- Maltose + maltopentaose => D-glucose + Maltohexaose in the cytosol. Amylomaltase (maltopentaose) (EC 2.4.1.25), encoded by SAG0314_RS111080.
- Maltose + Maltotetraose => D-glucose + maltopentaose in the cytosol. Amylomaltase (maltotetraose) (EC 2.4.1.25), encoded by SAG0314_RS111080.
- H2O + Maltose 6-phosphate => D-Glucose 6-phosphate + D-glucose in the cytosol. maltose-6-phosphate hydrolase (EC 3.2.1.122), no gene assigned.
- H2O + maltotriose => D-glucose + Maltose in the cytosol. Maltodextrin Glucosidase (Maltotriose) (EC 3.2.1.20), no gene assigned.
- Maltose + maltotriose => D-glucose + Maltotetraose in the cytosol. Amylomaltase (maltotriose) (EC 2.4.1.25), encoded by SAG0314_RS111080.
- Acetyl-CoA + Maltose <=> Acetyl-maltose + CoA in the cytosol. maltose O-acetyltransferase (EC 2.3.1.79), encoded by SAG0314_RS117265.
- 399 H2O + pullulan (n=1200 repeat units, alpha-1,4 and alph-1,6 bounds) => 400 maltotriose in the extracellular space. pullulane hydrolysis by alpha-1,6 pullulanase and alpha-amylase (EC 3.2.1.41), no gene assigned.
- H2O + alpha,alpha-Trehalose 6-phosphate => D-Glucose 6-phosphate + D-glucose in the cytosol. trehalose-6-phosphate hydrolase (EC 3.2.1.93), encoded by SAG0314_RS113925.
- H2O + Trehalose => 2 D-glucose in the cytosol. Alpha, Alpha-Trehalase (EC 3.2.1.28), encoded by WP_000966723.1 or SAG0314_RS118735.